A KEGG organism pathway
Organism: Enterobacter cancerogenus (Prokaryotes > Bacteria > Enterobacteria > Enterobacter) (part 1 of 2)
The steps and any description are KEGG's general ones. This genome's genes are matched to them by orthology.

Reaction sequence 1
1) L-Glutamate => L-Glutamyl-tRNA(Glu). tRNA(Glu) + L-Glutamate + ATP <=> L-Glutamyl-tRNA(Glu) + Diphosphate + AMP (R05578, EC 6.1.1.17). Catalysed by glutamyl-tRNA synthetase: CWI88_06365.
2) L-Glutamyl-tRNA(Glu) => (S)-4-Amino-5-oxopentanoate. L-Glutamyl-tRNA(Glu) + NADPH + H+ <=> (S)-4-Amino-5-oxopentanoate + tRNA(Glu) + NADP+ (R04109, EC 1.2.1.70). Catalysed by glutamyl-tRNA reductase: CWI88_09570.
3) (S)-4-Amino-5-oxopentanoate => 5-Aminolevulinate. 5-Aminolevulinate <=> (S)-4-Amino-5-oxopentanoate (R02272, EC 5.4.3.8). Catalysed by glutamate-1-semialdehyde 2,1-aminomutase: hemL (CWI88_18160).
4) 5-Aminolevulinate => Porphobilinogen. 2 5-Aminolevulinate <=> Porphobilinogen + 2 H2O (R00036, EC 4.2.1.24). Catalysed by porphobilinogen synthase: CWI88_17665.
5) Porphobilinogen => Hydroxymethylbilane. 4 Porphobilinogen + H2O <=> Hydroxymethylbilane + 4 Ammonia (R00084, EC 2.5.1.61). Catalysed by hydroxymethylbilane synthase: CWI88_21880.
6) Hydroxymethylbilane => Uroporphyrinogen III. Hydroxymethylbilane <=> Uroporphyrinogen III + H2O (R03165, EC 4.2.1.75). Catalysed by uroporphyrinogen-III synthase: CWI88_21885.
7) Uroporphyrinogen III => Coproporphyrinogen III. Uroporphyrinogen III <=> Coproporphyrinogen III + 4 CO2 (R03197, EC 4.1.1.37). Catalysed by uroporphyrinogen decarboxylase: CWI88_01245.
8) Coproporphyrinogen III => Protoporphyrinogen IX. Coproporphyrinogen III + Oxygen <=> Protoporphyrinogen IX + 2 CO2 + 2 H2O (R03220, EC 1.3.3.3). Catalysed by coproporphyrinogen III oxidase: CWI88_06220. Alternatively: Coproporphyrinogen III + 2 S-Adenosyl-L-methionine <=> Protoporphyrinogen IX + 2 CO2 + 2 L-Methionine + 2 5'-Deoxyadenosine (R06895, EC 1.3.98.3). Catalysed by oxygen-independent coproporphyrinogen III oxidase: hemN (CWI88_22555).
9) Protoporphyrinogen IX => Protoporphyrin. Protoporphyrinogen IX + 3 Quinone <=> Protoporphyrin + 3 Hydroquinone (R09489, EC 1.3.5.3). Catalysed by menaquinone-dependent protoporphyrinogen oxidase: CWI88_21630.
10) Protoporphyrin => Heme. Protoporphyrin + Fe2+ <=> Heme + 2 H+ (R00310, EC 4.98.1.1). Catalysed by protoporphyrin/coproporphyrin ferrochelatase: CWI88_17025.

Reaction sequence 2
1) Malonyl-[acyl-carrier protein] => Malonyl-[acp] methyl ester. S-Adenosyl-L-methionine + Malonyl-[acyl-carrier protein] <=> S-Adenosyl-L-homocysteine + Malonyl-[acp] methyl ester (R09543, EC 2.1.1.197). Catalysed by malonyl-CoA O-methyltransferase: CWI88_15565.
2) Malonyl-[acp] methyl ester => 3-Ketoglutaryl-[acp] methyl ester. Malonyl-[acp] methyl ester + Malonyl-[acyl-carrier protein] <=> 3-Ketoglutaryl-[acp] methyl ester + CO2 + Acyl-carrier protein (R10115, EC 2.3.1.179, 2.3.1.41). Catalysed by 3-oxoacyl-[acyl-carrier-protein] synthase I: CWI88_06570; 3-oxoacyl-[acyl-carrier-protein] synthase II: CWI88_13875.
3) 3-Ketoglutaryl-[acp] methyl ester => 3-Hydroxyglutaryl-[acp] methyl ester. 3-Ketoglutaryl-[acp] methyl ester + NADPH + H+ <=> 3-Hydroxyglutaryl-[acp] methyl ester + NADP+ (R10116, EC 1.1.1.100). Catalysed by 3-oxoacyl-[acyl-carrier protein] reductase: CWI88_13885, CWI88_16400.
4) 3-Hydroxyglutaryl-[acp] methyl ester => Enoylglutaryl-[acp] methyl ester. 3-Hydroxyglutaryl-[acp] methyl ester <=> Enoylglutaryl-[acp] methyl ester + H2O (R10117, EC 4.2.1.59). Catalysed by 3-hydroxyacyl-[acyl-carrier-protein] dehydratase: fabZ (CWI88_18030).
5) Enoylglutaryl-[acp] methyl ester => Glutaryl-[acp] methyl ester. Enoylglutaryl-[acp] methyl ester + NADPH + H+ <=> Glutaryl-[acp] methyl ester + NADP+ (R10118, EC 1.3.1.10). Catalysed by enoyl-[acyl-carrier protein] reductase I: CWI88_10535.
6) Glutaryl-[acp] methyl ester => 3-Ketopimeloyl-[acp] methyl ester. Glutaryl-[acp] methyl ester + Malonyl-[acyl-carrier protein] <=> 3-Ketopimeloyl-[acp] methyl ester + CO2 + Acyl-carrier protein (R10119, EC 2.3.1.179, 2.3.1.41). Catalysed by 3-oxoacyl-[acyl-carrier-protein] synthase I: CWI88_06570; 3-oxoacyl-[acyl-carrier-protein] synthase II: CWI88_13875.
7) 3-Ketopimeloyl-[acp] methyl ester => 3-Hydroxypimeloyl-[acp] methyl ester. 3-Ketopimeloyl-[acp] methyl ester + NADPH + H+ <=> 3-Hydroxypimeloyl-[acp] methyl ester + NADP+ (R10120, EC 1.1.1.100). Catalysed by 3-oxoacyl-[acyl-carrier protein] reductase: CWI88_13885, CWI88_16400.
8) 3-Hydroxypimeloyl-[acp] methyl ester => Enoylpimeloyl-[acp] methyl ester. 3-Hydroxypimeloyl-[acp] methyl ester <=> Enoylpimeloyl-[acp] methyl ester + H2O (R10121, EC 4.2.1.59). Catalysed by 3-hydroxyacyl-[acyl-carrier-protein] dehydratase: fabZ.
9) Enoylpimeloyl-[acp] methyl ester => Pimeloyl-[acyl-carrier protein] methyl ester. Enoylpimeloyl-[acp] methyl ester + NADPH + H+ <=> Pimeloyl-[acyl-carrier protein] methyl ester + NADP+ (R10122, EC 1.3.1.10). Catalysed by enoyl-[acyl-carrier protein] reductase I: CWI88_10535.
10) Pimeloyl-[acyl-carrier protein] methyl ester => Pimeloyl-[acyl-carrier protein]. Pimeloyl-[acyl-carrier protein] methyl ester + H2O <=> Pimeloyl-[acyl-carrier protein] + Methanol (R09725, EC 3.1.1.85). Catalysed by pimeloyl-[acyl-carrier protein] methyl ester esterase: CWI88_21055.

Reaction sequence 3
1) GTP => 2,5-Diamino-6-(5-phospho-D-ribosylamino)pyrimidin-4(3H)-one. GTP + 4 H2O <=> Formate + 2,5-Diamino-6-(5-phospho-D-ribosylamino)pyrimidin-4(3H)-one + 2 Orthophosphate (R00425, EC 3.5.4.25). Catalysed by GTP cyclohydrolase II: ribA (CWI88_10470).
2) 2,5-Diamino-6-(5-phospho-D-ribosylamino)pyrimidin-4(3H)-one => 5-Amino-6-(5'-phosphoribosylamino)uracil. 2,5-Diamino-6-(5-phospho-D-ribosylamino)pyrimidin-4(3H)-one + H2O <=> 5-Amino-6-(5'-phosphoribosylamino)uracil + Ammonia (R03459, EC 3.5.4.26). Catalysed by diaminohydroxyphosphoribosylaminopyrimidine deaminase / 5-amino-6-(5-phosphoribosylamino)uracil reductase: CWI88_17450.
3) 5-Amino-6-(5'-phosphoribosylamino)uracil => 5-Amino-6-(5'-phospho-D-ribitylamino)uracil. 5-Amino-6-(5'-phospho-D-ribitylamino)uracil + NADP+ <=> 5-Amino-6-(5'-phosphoribosylamino)uracil + NADPH + H+ (R03458, EC 1.1.1.193). Catalysed by diaminohydroxyphosphoribosylaminopyrimidine deaminase / 5-amino-6-(5-phosphoribosylamino)uracil reductase: CWI88_17450.
4) 5-Amino-6-(5'-phospho-D-ribitylamino)uracil => 5-Amino-6-(1-D-ribitylamino)uracil. 5-Amino-6-(5'-phospho-D-ribitylamino)uracil + H2O <=> 5-Amino-6-(1-D-ribitylamino)uracil + Orthophosphate (R07280, EC 3.1.3.104). Catalysed by FMN hydrolase / 5-amino-6-(5-phospho-D-ribitylamino)uracil phosphatase: CWI88_15135; FMN hydrolase / 5-amino-6-(5-phospho-D-ribitylamino)uracil phosphatase: CWI88_21845.
5) New starting compound: D-Ribulose 5-phosphate => L-3,4-Dihydroxybutan-2-one 4-phosphate. D-Ribulose 5-phosphate <=> L-3,4-Dihydroxybutan-2-one 4-phosphate + Formate (R07281, EC 4.1.99.12). Catalysed by 3,4-dihydroxy 2-butanone 4-phosphate synthase: ribB (CWI88_03180).
6) 5-Amino-6-(1-D-ribitylamino)uracil + L-3,4-Dihydroxybutan-2-one 4-phosphate => 6,7-Dimethyl-8-(D-ribityl)lumazine. 5-Amino-6-(1-D-ribitylamino)uracil + L-3,4-Dihydroxybutan-2-one 4-phosphate <=> 6,7-Dimethyl-8-(D-ribityl)lumazine + 2 H2O + Orthophosphate (R04457, EC 2.5.1.78). Catalysed by 6,7-dimethyl-8-ribityllumazine synthase: CWI88_17445.
7) 6,7-Dimethyl-8-(D-ribityl)lumazine => Riboflavin. 2 6,7-Dimethyl-8-(D-ribityl)lumazine <=> Riboflavin + 5-Amino-6-(1-D-ribitylamino)uracil (R00066, EC 2.5.1.9). Catalysed by riboflavin synthase: CWI88_12890.
8) Riboflavin => FMN. ATP + Riboflavin <=> ADP + FMN (R00549, EC 2.7.1.26). Catalysed by riboflavin kinase / FMN adenylyltransferase: CWI88_18830.
9) FMN => FAD. ATP + FMN <=> Diphosphate + FAD (R00161, EC 2.7.7.2). Catalysed by riboflavin kinase / FMN adenylyltransferase: CWI88_18830.

Reaction sequence 4
1) Chorismate <=> Isochorismate (R01717, EC 5.4.4.2). Catalysed by menaquinone-specific isochorismate synthase: CWI88_06860.
2) Isochorismate => 2-Succinyl-5-enolpyruvyl-6-hydroxy-3-cyclohexene-1-carboxylate. Isochorismate + 2-Oxoglutarate <=> 2-Succinyl-5-enolpyruvyl-6-hydroxy-3-cyclohexene-1-carboxylate + CO2 (R08165, EC 2.2.1.9). Catalysed by 2-succinyl-5-enolpyruvyl-6-hydroxy-3-cyclohexene-1-carboxylate synthase: CWI88_06865.
3) 2-Succinyl-5-enolpyruvyl-6-hydroxy-3-cyclohexene-1-carboxylate => (1R,6R)-6-Hydroxy-2-succinylcyclohexa-2,4-diene-1-carboxylate. 2-Succinyl-5-enolpyruvyl-6-hydroxy-3-cyclohexene-1-carboxylate <=> (1R,6R)-6-Hydroxy-2-succinylcyclohexa-2,4-diene-1-carboxylate + Pyruvate (R08166, EC 4.2.99.20). Catalysed by 2-succinyl-6-hydroxy-2,4-cyclohexadiene-1-carboxylate synthase: CWI88_06870.
4) (1R,6R)-6-Hydroxy-2-succinylcyclohexa-2,4-diene-1-carboxylate => 2-Succinylbenzoate. 2-Succinylbenzoate + H2O <=> (1R,6R)-6-Hydroxy-2-succinylcyclohexa-2,4-diene-1-carboxylate (R04031, EC 4.2.1.113). Catalysed by o-succinylbenzoate synthase: CWI88_06880.
5) 2-Succinylbenzoate => 2-Succinylbenzoyl-CoA. ATP + 2-Succinylbenzoate + CoA <=> AMP + Diphosphate + 2-Succinylbenzoyl-CoA (R04030, EC 6.2.1.26). Catalysed by o-succinylbenzoate---CoA ligase: CWI88_06885.
6) 2-Succinylbenzoyl-CoA => 1,4-Dihydroxy-2-naphthoyl-CoA. 2-Succinylbenzoyl-CoA <=> 1,4-Dihydroxy-2-naphthoyl-CoA + H2O (R07263, EC 4.1.3.36). Catalysed by naphthoate synthase: CWI88_06875.
7) 1,4-Dihydroxy-2-naphthoyl-CoA => 1,4-Dihydroxy-2-naphthoate. 1,4-Dihydroxy-2-naphthoyl-CoA + H2O <=> 1,4-Dihydroxy-2-naphthoate + CoA (R07262, EC 3.1.2.28). Catalysed by 1,4-dihydroxy-2-naphthoyl-CoA hydrolase: CWI88_13140.
8) 1,4-Dihydroxy-2-naphthoate + all-trans-Polyprenyl diphosphate => Demethylmenaquinol. all-trans-Polyprenyl diphosphate + 1,4-Dihydroxy-2-naphthoate <=> Demethylmenaquinol + Diphosphate + CO2 (R10757, EC 2.5.1.74). Catalysed by 1,4-dihydroxy-2-naphthoate polyprenyltransferase: CWI88_22210.
9) Demethylmenaquinol => Menaquinol. Demethylmenaquinol + S-Adenosyl-L-methionine <=> Menaquinol + S-Adenosyl-L-homocysteine (R09736, EC 2.1.1.163). Catalysed by demethylmenaquinone methyltransferase / 2-methoxy-6-polyprenyl-1,4-benzoquinol methylase: CWI88_21705.

Reaction sequence 5
1) Chorismate <=> 4-Hydroxybenzoate. 4-Hydroxybenzoate + Pyruvate <=> Chorismate (R01302, EC 4.1.3.40). Catalysed by chorismate lyase: CWI88_01420.
2) 4-Hydroxybenzoate + all-trans-Polyprenyl diphosphate => 4-Hydroxy-3-polyprenylbenzoate. all-trans-Polyprenyl diphosphate + 4-Hydroxybenzoate <=> 4-Hydroxy-3-polyprenylbenzoate + Diphosphate (R05000, EC 2.5.1.39). Catalysed by 4-hydroxybenzoate polyprenyltransferase: ubiA (CWI88_01425).
3) 4-Hydroxy-3-polyprenylbenzoate => 2-Polyprenylphenol. 2-Polyprenylphenol + CO2 <=> 4-Hydroxy-3-polyprenylbenzoate (R04985, EC 4.1.1.98). Catalysed by 4-hydroxy-3-polyprenylbenzoate decarboxylase: CWI88_21665; flavin prenyltransferase: CWI88_04710, CWI88_06630.
4) 2-Polyprenylphenol => 2-Polyprenyl-6-hydroxyphenol. 2-Polyprenylphenol + NADPH + H+ + Oxygen <=> 2-Polyprenyl-6-hydroxyphenol + NADP+ + H2O (R08768, EC 1.14.13.240). Catalysed by 2-polyprenylphenol 6-hydroxylase: CWI88_04055.
5) 2-Polyprenyl-6-hydroxyphenol => 2-Polyprenyl-6-methoxyphenol. 2-Polyprenyl-6-hydroxyphenol + S-Adenosyl-L-methionine <=> 2-Polyprenyl-6-methoxyphenol + S-Adenosyl-L-homocysteine (R08769, EC 2.1.1.222). Catalysed by 2-polyprenyl-6-hydroxyphenyl methylase / 3-demethylubiquinone-9 3-methyltransferase: CWI88_06975.
6) 2-Polyprenyl-6-methoxyphenol => 2-Methoxy-6-all-trans-polyprenyl-1,4-benzoquinol. 2-Polyprenyl-6-methoxyphenol + Oxygen <=> 2-Methoxy-6-all-trans-polyprenyl-1,4-benzoquinol + H2O (R12658, EC 1.14.13.-). Catalysed by 2-octaprenyl-6-methoxyphenol hydroxylase: CWI88_04050.
7) 2-Methoxy-6-all-trans-polyprenyl-1,4-benzoquinol => 5-Methoxy-2-methyl-3-(all-trans-polyprenyl)benzene-1,4-diol. S-Adenosyl-L-methionine + 2-Methoxy-6-all-trans-polyprenyl-1,4-benzoquinol <=> S-Adenosyl-L-homocysteine + 5-Methoxy-2-methyl-3-(all-trans-polyprenyl)benzene-1,4-diol (R09737, EC 2.1.1.201). Catalysed by demethylmenaquinone methyltransferase / 2-methoxy-6-polyprenyl-1,4-benzoquinol methylase: CWI88_21705.
8) 5-Methoxy-2-methyl-3-(all-trans-polyprenyl)benzene-1,4-diol => 3-Demethylubiquinol. 5-Methoxy-2-methyl-3-(all-trans-polyprenyl)benzene-1,4-diol + Reduced acceptor + Oxygen <=> 3-Demethylubiquinol + Acceptor + H2O (R12067, EC 1.14.99.60). Catalysed by 3-demethoxyubiquinol 3-hydroxylase: ubiF (CWI88_16075).
9) 3-Demethylubiquinol => Ubiquinol. S-Adenosyl-L-methionine + 3-Demethylubiquinol <=> S-Adenosyl-L-homocysteine + Ubiquinol (R12657, EC 2.1.1.64). Catalysed by 2-polyprenyl-6-hydroxyphenyl methylase / 3-demethylubiquinone-9 3-methyltransferase: CWI88_06975.

Reaction sequence 6 (genes listed for only part of it)
1) GTP => Formamidopyrimidine nucleoside triphosphate. GTP + H2O <=> Formamidopyrimidine nucleoside triphosphate (R00428, EC 3.5.4.16). Catalysed by GTP cyclohydrolase IA: CWI88_07340.
2) Formamidopyrimidine nucleoside triphosphate => 2,5-Diaminopyrimidine nucleoside triphosphate. Formamidopyrimidine nucleoside triphosphate + H2O <=> 2,5-Diaminopyrimidine nucleoside triphosphate + Formate (R05046, EC 3.5.4.16). Catalysed by GTP cyclohydrolase IA: CWI88_07340.
3) 2,5-Diaminopyrimidine nucleoside triphosphate <=> 2,5-Diamino-6-(5'-triphosphoryl-3',4'-trihydroxy-2'-oxopentyl)-amino-4-oxopyrimidine (R05048, EC 3.5.4.16). Catalysed by GTP cyclohydrolase IA: CWI88_07340.
4) 2,5-Diamino-6-(5'-triphosphoryl-3',4'-trihydroxy-2'-oxopentyl)-amino-4-oxopyrimidine => 7,8-Dihydroneopterin 3'-triphosphate. 7,8-Dihydroneopterin 3'-triphosphate + H2O <=> 2,5-Diamino-6-(5'-triphosphoryl-3',4'-trihydroxy-2'-oxopentyl)-amino-4-oxopyrimidine (R04639, EC 3.5.4.16). Catalysed by GTP cyclohydrolase IA: CWI88_07340.
5) 7,8-Dihydroneopterin 3'-triphosphate => Dihydroneopterin phosphate. 7,8-Dihydroneopterin 3'-triphosphate + H2O <=> Dihydroneopterin phosphate + Diphosphate (R04638, EC 3.6.1.67). Catalysed by dihydroneopterin triphosphate diphosphatase: CWI88_09070.
6) Dihydroneopterin phosphate => 7,8-Dihydroneopterin. Reaction R04621. No gene is listed for this step.
Alternative to steps 5-6: 7,8-Dihydroneopterin 3'-triphosphate => 7,8-Dihydroneopterin. 7,8-Dihydroneopterin 3'-triphosphate + 3 H2O <=> 7,8-Dihydroneopterin + 3 Orthophosphate (R04620, EC 3.1.3.1). Catalysed by alkaline phosphatase: CWI88_17605.
7) 7,8-Dihydroneopterin => 6-(Hydroxymethyl)-7,8-dihydropterin. 7,8-Dihydroneopterin <=> Glycolaldehyde + 6-(Hydroxymethyl)-7,8-dihydropterin (R03504, EC 4.1.2.25). Catalysed by 7,8-dihydroneopterin aldolase/epimerase/oxygenase: folB (CWI88_03140).
8) 6-(Hydroxymethyl)-7,8-dihydropterin => 6-Hydroxymethyl-7,8-dihydropterin diphosphate. ATP + 6-(Hydroxymethyl)-7,8-dihydropterin <=> AMP + 6-Hydroxymethyl-7,8-dihydropterin diphosphate (R03503, EC 2.7.6.3). Catalysed by 2-amino-4-hydroxy-6-hydroxymethyldihydropteridine diphosphokinase: CWI88_18245.
9) From the product of step 7: 6-(Hydroxymethyl)-7,8-dihydropterin => Dihydropteroate. 6-(Hydroxymethyl)-7,8-dihydropterin + 4-Aminobenzoate <=> Dihydropteroate + H2O (R03066, EC 2.5.1.15). Catalysed by dihydropteroate synthase: CWI88_02575.
10) From the product of step 8: 6-Hydroxymethyl-7,8-dihydropterin diphosphate => Dihydropteroate. 6-Hydroxymethyl-7,8-dihydropterin diphosphate + 4-Aminobenzoate <=> Diphosphate + Dihydropteroate (R03067, EC 2.5.1.15). Catalysed by dihydropteroate synthase: CWI88_02575.
11) Dihydropteroate => Dihydrofolate. ATP + Dihydropteroate + L-Glutamate <=> ADP + Orthophosphate + Dihydrofolate (R02237, EC 6.3.2.12, 6.3.2.17). Catalysed by dihydrofolate synthase / folylpolyglutamate synthase: CWI88_06610.
12) Dihydrofolate <=> Tetrahydrofolate. Tetrahydrofolate + NAD+ <=> Dihydrofolate + NADH + H+ (R00936, EC 1.5.1.3). Catalysed by dihydrofolate reductase: CWI88_18720. Alternatively: Tetrahydrofolate + NADP+ <=> Dihydrofolate + NADPH + H+ (R00939, EC 1.5.1.3). Catalysed by dihydrofolate reductase: CWI88_18720.

Reaction sequence 7 (genes listed for only part of it)
1) Sulfur-carrier protein => Adenylyl-[sulfur-carrier protein]. Sulfur-carrier protein + ATP <=> Adenylyl-[sulfur-carrier protein] + Diphosphate (R07459, EC 2.7.7.73). Catalysed by sulfur carrier protein ThiS adenylyltransferase: CWI88_01220.
2) Adenylyl-[sulfur-carrier protein] => Thiocarboxy-[sulfur-carrier protein]. [Enzyme]-S-sulfanylcysteine + Adenylyl-[sulfur-carrier protein] + Reduced acceptor <=> AMP + Thiocarboxy-[sulfur-carrier protein] + [Enzyme]-cysteine + Acceptor (R07461, EC 2.8.1.4). Catalysed by tRNA uracil 4-sulfurtransferase: CWI88_17410.
3) New starting compound: L-Tyrosine => Iminoglycine. L-Tyrosine + S-Adenosyl-L-methionine + Reduced acceptor <=> Iminoglycine + 4-Cresol + 5'-Deoxyadenosine + L-Methionine + Acceptor (R10246, EC 4.1.99.19). Catalysed by 2-iminoacetate synthase: CWI88_01205.
4) 1-Deoxy-D-xylulose 5-phosphate + Iminoglycine + Thiocarboxy-[sulfur-carrier protein] => 2-[(2R,5Z)-2-Carboxy-4-methylthiazol-5(2H)-ylidene]ethyl phosphate. 1-Deoxy-D-xylulose 5-phosphate + Iminoglycine + Thiocarboxy-[sulfur-carrier protein] <=> 2-[(2R,5Z)-2-Carboxy-4-methylthiazol-5(2H)-ylidene]ethyl phosphate + Sulfur-carrier protein + 2 H2O (R10247, EC 2.8.1.10). Catalysed by thiazole synthase: CWI88_01210.
5) 2-[(2R,5Z)-2-Carboxy-4-methylthiazol-5(2H)-ylidene]ethyl phosphate => 2-(2-Carboxy-4-methylthiazol-5-yl)ethyl phosphate. Reaction R09977. No gene is listed for this step.
6) New starting compound: Aminoimidazole ribotide => 4-Amino-2-methyl-5-(phosphooxymethyl)pyrimidine. Aminoimidazole ribotide + S-Adenosyl-L-methionine <=> 4-Amino-2-methyl-5-(phosphooxymethyl)pyrimidine + 5'-Deoxyadenosine + L-Methionine + Formate + CO (R03472, EC 4.1.99.17). Catalysed by phosphomethylpyrimidine synthase: CWI88_01230.
7) 4-Amino-2-methyl-5-(phosphooxymethyl)pyrimidine => 4-Amino-5-hydroxymethyl-2-methylpyrimidine diphosphate. ATP + 4-Amino-2-methyl-5-(phosphooxymethyl)pyrimidine <=> ADP + 4-Amino-5-hydroxymethyl-2-methylpyrimidine diphosphate (R04509, EC 2.7.4.7). Catalysed by hydroxymethylpyrimidine/phosphomethylpyrimidine kinase: thiD (CWI88_07625).
8) 4-Amino-5-hydroxymethyl-2-methylpyrimidine diphosphate + 2-(2-Carboxy-4-methylthiazol-5-yl)ethyl phosphate => Thiamin monophosphate. 4-Amino-5-hydroxymethyl-2-methylpyrimidine diphosphate + 2-(2-Carboxy-4-methylthiazol-5-yl)ethyl phosphate <=> Thiamin monophosphate + Diphosphate + CO2 (R10712, EC 2.5.1.3). Catalysed by thiamine-phosphate pyrophosphorylase: CWI88_01225.
9) Thiamin monophosphate => Thiamin diphosphate. ATP + Thiamin monophosphate <=> ADP + Thiamin diphosphate (R00617, EC 2.7.4.16). Catalysed by thiamine-monophosphate kinase: CWI88_17435.

Reaction sequence 8
1) L-Glutamyl-tRNA(Glu) => (S)-4-Amino-5-oxopentanoate. Reaction R04109 (CWI88_09570), as in step 2 of reaction sequence 1.
2) (S)-4-Amino-5-oxopentanoate => 5-Aminolevulinate. Reaction R02272 (hemL), as in step 3 of reaction sequence 1.
3) 5-Aminolevulinate => Porphobilinogen. Reaction R00036 (CWI88_17665), as in step 4 of reaction sequence 1.
4) Porphobilinogen => Hydroxymethylbilane. Reaction R00084 (CWI88_21880), as in step 5 of reaction sequence 1.
5) Hydroxymethylbilane => Uroporphyrinogen III. Reaction R03165 (CWI88_21885), as in step 6 of reaction sequence 1.
6) Uroporphyrinogen III => Precorrin 2. 2 S-Adenosyl-L-methionine + Uroporphyrinogen III <=> 2 S-Adenosyl-L-homocysteine + Precorrin 2 (R03194, EC 2.1.1.107). Catalysed by uroporphyrin-III C-methyltransferase / precorrin-2 dehydrogenase / sirohydrochlorin ferrochelatase: cobA (CWI88_04625), cobA (CWI88_20895); uroporphyrin-III C-methyltransferase: CWI88_21890.
7) Precorrin 2 => Sirohydrochlorin. Precorrin 2 + NAD+ <=> Sirohydrochlorin + NADH + H+ (R03947, EC 1.3.1.76). Catalysed by uroporphyrin-III C-methyltransferase / precorrin-2 dehydrogenase / sirohydrochlorin ferrochelatase: cobA.
8) Sirohydrochlorin => Siroheme. Siroheme + 2 H+ <=> Fe2+ + Sirohydrochlorin (R02864, EC 4.99.1.4). Catalysed by uroporphyrin-III C-methyltransferase / precorrin-2 dehydrogenase / sirohydrochlorin ferrochelatase: cobA.

Reaction sequence 9
1) Chorismate <=> 4-Hydroxybenzoate. Reaction R01302 (CWI88_01420), as in step 1 of reaction sequence 5.
2) 4-Hydroxybenzoate + all-trans-Polyprenyl diphosphate => 4-Hydroxy-3-polyprenylbenzoate. Reaction R05000 (ubiA), as in step 2 of reaction sequence 5.
3) 4-Hydroxy-3-polyprenylbenzoate => 2-Polyprenylphenol. Reaction R04985 (CWI88_21665, CWI88_04710, CWI88_06630), as in step 3 of reaction sequence 5.
4) 2-Polyprenylphenol => 2-Polyprenyl-6-hydroxyphenol. 2-Polyprenylphenol + Prephenate + Acceptor <=> 2-Polyprenyl-6-hydroxyphenol + Phenylpyruvate + CO2 + Reduced acceptor (R13439, EC 1.97.1.15). Catalysed by 2-(all-trans-polyprenyl)phenol 6-hydroxylase (prephenate) UbiU: CWI88_02670; 2-(all-trans-polyprenyl)phenol 6-hydroxylase (prephenate) UbiV: CWI88_02665.
5) 2-Polyprenyl-6-hydroxyphenol => 2-Polyprenyl-6-methoxyphenol. Reaction R08769 (CWI88_06975), as in step 5 of reaction sequence 5.
6) 2-Polyprenyl-6-methoxyphenol => 2-Methoxy-6-all-trans-polyprenyl-1,4-benzoquinol. 2-Polyprenyl-6-methoxyphenol + Prephenate + Acceptor <=> 2-Methoxy-6-all-trans-polyprenyl-1,4-benzoquinol + Phenylpyruvate + CO2 + Reduced acceptor (R13440, EC 1.97.1.15). Catalysed by 2-(all-trans-polyprenyl)phenol 6-hydroxylase (prephenate) UbiU: CWI88_02670; 2-(all-trans-polyprenyl)phenol 6-hydroxylase (prephenate) UbiV: CWI88_02665.
7) 2-Methoxy-6-all-trans-polyprenyl-1,4-benzoquinol => 5-Methoxy-2-methyl-3-(all-trans-polyprenyl)benzene-1,4-diol. Reaction R09737 (CWI88_21705), as in step 7 of reaction sequence 5.

This pathway is Biosynthesis of cofactors - Enterobacter cancerogenus.
KEGG pathway ecan01240
Class: Pathway map
